Photorhabdus luminescens subsp. laumondii TTO1 SEED model (ModelSEED/ProjectNotebooks): Inorganic Sulfur Assimilation
Organism: Photorhabdus laumondii subsp. laumondii TTO1
6 reactions and 8 genes.

1. ATP:sulfate adenylyltransferase (rxn00379), EC 2.7.7.4
   ATP + Sulfate + H+ <-> PPi + APS  (cytosol)
   Genes: peg.678 and peg.679

2. ATP:adenylylsulfate 3'-phosphotransferase (rxn00361), EC 2.7.1.25
   ATP + APS <-> ADP + 3-phosphoadenylylsulfate  (cytosol)
   Genes: peg.680

3. adenosine 3',5'-bisphosphate,sulfite:oxidized-thioredoxin oxidoreductase (rxn05239), EC 1.8.4.8
   3-phosphoadenylylsulfate + trdrd -> Adenosine 3-5-bisphosphate + Sulfite + trdox  (cytosol)
   Genes: peg.674

4. Adenosine 3',5'-bisphosphate 3'(2')-phosphohydrolase (rxn00137), EC 3.1.3.7
   H2O + Adenosine 3-5-bisphosphate -> Phosphate + AMP + H+  (cytosol)
   Genes: peg.4346

5. hydrogen-sulfide:NADP+ oxidoreductase (rxn00623), EC 1.8.1.2
   3 NADPH + 4 H+ + Sulfite -> 3 H2O + 3 NADP + H2S  (cytosol)
   Genes: peg.672 and peg.673

6. Ferredoxin:NADP+ oxidoreductase (rxn05937), EC 1.18.1.2
   NADP + H+ + Reducedferredoxin <-> NADPH + Oxidizedferredoxin  (cytosol)
   Genes: peg.4552

Genes: peg.674, peg.678, peg.679, peg.4552, peg.4346, peg.680, peg.672, peg.673